Ubiquinone and other terpenoid-quinone biosynthesis in Bacillus cereus VDM021
Subsystem of AGORA2 Bacillus cereus VDM021, a genome-scale metabolic model of Bacillus cereus VDM021, version 2.01. It holds 26 reactions and 14 genes.

- chorismate -> 4-hydroxybenzoate + Pyruvate in the cytosol. Chorismate pyruvate lyase (EC 4.1.3.40), no gene assigned.
- 4-hydroxybenzoate + all-trans-Octaprenyl diphosphate -> 3-Octaprenyl-4-hydroxybenzoate + Diphosphate in the cytosol. Hydroxybenzoate octaprenyltransferase (EC 2.5.1.39), no gene assigned.
- 3-Octaprenyl-4-hydroxybenzoate + H+ -> 2-Octaprenylphenol + CO2 in the cytosol. Octaprenyl-hydroxybenzoate decarboxylase (EC 4.1.1.-), no gene assigned.
- 2-Octaprenylphenol + 2 ATP + 3 H2O + NAD+ -> 2-Octaprenyl-6-hydroxyphenol + 2 ADP + 3 H+ + NADH + 2 phosphate in the cytosol. 2-Octaprenylphenol hydroxylase (anaerobic), no gene assigned.
- 2-Octaprenyl-6-hydroxyphenol + S-Adenosyl-L-methionine -> 2-Octaprenyl-6-methoxyphenol + S-Adenosyl-L-homocysteine + H+ in the cytosol. 2-octaprenyl-6-hydroxyphenol methylase (EC 2.1.1.222, 2.1.1.64), no gene assigned.
- 2-Octaprenyl-6-methoxyphenol + 2 ATP + 3 H2O + NAD+ -> 2-Octaprenyl-6-methoxy-1,4-benzoquinol + 2 ADP + 3 H+ + NADH + 2 phosphate in the cytosol. 2-octaprenyl-6-methoxyphenol hydroxylase (anaerobic) (EC 1.14.13.-), no gene assigned.
- 2-Octaprenyl-6-methoxy-1,4-benzoquinol + S-Adenosyl-L-methionine -> 2-Octaprenyl-3-methyl-6-methoxy- 1,4-benzoquinol + S-Adenosyl-L-homocysteine + H+ in the cytosol. 2-Octaprenyl-6-methoxy-benzoquinol methylase (EC 2.1.1.201), no gene assigned.
- 2-Octaprenyl-3-methyl-6-methoxy- 1,4-benzoquinol + 2 ATP + 3 H2O + NAD+ -> 2-Octaprenyl-3-methyl-5-hydroxy-6-methoxy-1,4-benzoquinol + 2 ADP + 3 H+ + NADH + 2 phosphate in the cytosol. 2-Octaprenyl-3-methyl-6-methoxy-1,4-benzoquinol hydroxylase (anaerobic) (EC 1.14.13.-), no gene assigned.
- 2-Octaprenyl-3-methyl-5-hydroxy-6-methoxy-1,4-benzoquinol + S-Adenosyl-L-methionine -> S-Adenosyl-L-homocysteine + H+ + Ubiquinol-8 in the cytosol. 3-Dimethylubiquinonol 3-methyltransferase (EC 2.1.1.64), no gene assigned.
- S-Adenosyl-L-homocysteine + Menaquinol 7 + NADP+ -> 2-Demethylmenaquinone 7 + S-Adenosyl-L-methionine + NADPH in the cytosol. S-adenosylmethione,2-demthylmenaquinone methyltransferase (menaquinone 7), no gene assigned.
- 2-Demethylmenaquinone 7 + CO2 + NADH + Diphosphate -> 1,4-Dihydroxy-2-naphthoate + all-trans-Heptaprenyl diphosphate + NAD+ in the cytosol. 1,4-dihydroxy-2-naphthoate polyprenyltransferase (EC 2.5.1.74), no gene assigned.
- 1,4-Dihydroxy-2-naphthoate + Phytyl diphosphate <-> CO2 + Demethylphylloquinone + H+ + Diphosphate in the cytosol. 1,4-dihydroxy-2-naphthoate octaprenyltransferase (EC 2.5.1.74), encoded by WP_016116830.1.
- S-Adenosyl-L-methionine + Demethylphylloquinone <-> S-Adenosyl-L-homocysteine + H+ + phylloquinone in the cytosol. 2-heptaprenyl-1,4-naphthoquinone methyltransferase (EC 2.1.1.163) (EC 2.1.1.-), encoded by WP_016113088.1 or KOY_RS04535.
- 1,4-Dihydroxy-2-naphthoate + all-trans-Octaprenyl diphosphate -> 2-Demethylmenaquinone 8 + CO2 + H+ + Diphosphate in the cytosol. 1,4-dihydroxy-2-naphthoate octaprenyltransferase, encoded by 1085386.3.5525.peg.
- 2-Demethylmenaquinone 8 + S-Adenosyl-L-methionine -> S-Adenosyl-L-homocysteine + H+ + Menaquinone 8 in the cytosol. S-adenosylmethione:2-demthylmenaquinone methyltransferase (menaquinone 8), encoded by KOY_RS04535 or WP_016113088.1.
- 1,4-Dihydroxy-2-naphthoate + H+ + all-trans-Octaprenyl diphosphate -> 2-Demethylmenaquinol 8 + CO2 + Diphosphate in the cytosol. 1,4-dihydroxy-2-naphthoate octaprenyltransferase (EC 2.5.1.74), encoded by WP_016116830.1.
- 2-Demethylmenaquinol 8 + S-Adenosyl-L-methionine -> S-Adenosyl-L-homocysteine + H+ + Menaquinol 8 in the cytosol. S-adenosylmethione:2-demthylmenaquinole methyltransferase (menaquinone 8) (EC 2.1.1.163), no gene assigned.
- 2-Oxoglutarate + H+ + Isochorismate <-> 2-Succinyl-6-hydroxy-2,4-cyclohexadiene-1-carboxylate + CO2 + Pyruvate in the cytosol. 2 succinyl 6 hydroxy 2 4 cyclohexadiene 1 carboxylate synthase (EC 4.2.99.20, 2.2.1.9), no gene assigned.
- 2-Succinyl-6-hydroxy-2,4-cyclohexadiene-1-carboxylate -> H2O + o-Succinylbenzoate in the cytosol. O-succinylbenzoate-CoA synthase (EC 4.2.1.-), encoded by 1085386.3.5519.peg.
- ATP + CoA + o-Succinylbenzoate -> AMP + Diphosphate + O-Succinylbenzoyl-CoA in the cytosol. o-succinylbenzoate-CoA ligase (EC 6.2.1.26), encoded by 1085386.3.5520.peg.
- H+ + O-Succinylbenzoyl-CoA -> 1,4-Dihydroxy-2-naphthoyl-CoA + H2O in the cytosol. 1,4-dihydroxy-2-naphthoyl-CoA synthase, encoded by KOY_RS25955 or (KOY_RS12465 or WP_016114918.1).
- 1,4-Dihydroxy-2-naphthoyl-CoA + H2O -> CoA + 1,4-Dihydroxy-2-naphthoate + H+ in the cytosol. 1,4-dihydroxy-2-naphthoyl-CoA hydrolase, encoded by 1085386.3.23.peg.
- O-Succinylbenzoyl-CoA -> CoA + 1,4-Dihydroxy-2-naphthoate in the cytosol. naphthoate synthase (EC 4.1.3.36), encoded by 1085386.3.5521.peg.
- chorismate <-> Isochorismate in the cytosol. isochorismate synthase (EC 5.4.99.6), encoded by 1085386.3.5524.peg.
- 2-Oxoglutarate + H+ + Isochorismate -> 2-Succinyl-5-enolpyruvyl-6-hydroxy-3-cyclohexene-1-carboxylate + CO2 in the cytosol. 2-succinyl-5-enolpyruvyl-6-hydroxy-3-cyclohexene-1-carboxylic-acid synthase (EC 2.2.1.9), encoded by 1085386.3.5523.peg.
- 2-Succinyl-5-enolpyruvyl-6-hydroxy-3-cyclohexene-1-carboxylate -> 2-Succinyl-6-hydroxy-2,4-cyclohexadiene-1-carboxylate + Pyruvate in the cytosol. 2-succinyl-6-hydroxy-2,4-cyclohexadiene-1-carboxylate synthase (EC 4.2.99.20), encoded by 1085386.3.5522.peg.